One subsystem of Path2Models BMID000000141172, a genome-scale metabolic model of Bacillus cereus (strain AH187): 16 reactions and 38 genes.
The model assigns no subsystems; reactions are grouped by the KEGG pathway of their KEGG reaction, so a group may be only a fragment of its pathway. Arrows are two-way because the pipeline did not curate directions.

- H(+) + UDP-N-acetylmuramoyl-L-alanyl-D-glutamyl-6-carboxy-L-lysyl-D-alanyl-D-alanine + ADP + phosphate <=> UDP-N-acetylmuramoyl-L-alanyl-D-gamma-glutamyl-meso-2,6-diaminoheptanedioate(4-) + ATP + D-alanyl-D-alanine in the intracellular. UDP-N-acetylmuramoyl-L-alanyl-D-glutamyl-meso-2,6-diaminoheptanedioate:D-alanyl-D-alanine ligase(ADP-forming) (EC 6.3.2.10, 6.3.2.15), encoded by BCAH187_A0280 or BCAH187_A2326 or MetaCyc_GHXM_269_MONOMER or MetaCyc_GHXM_2279_MONOMER.
- H(+) + D-alanyl-D-alanine + ADP + phosphate <=> 2 D-alanine zwitterion + ATP in the intracellular. D-alanine:D-alanine ligase (ADP-forming) (EC 6.3.2.4), encoded by BCAH187_A0279 or BCAH187_A2666 or MetaCyc_GHXM_268_MONOMER or MetaCyc_GHXM_2618_MONOMER.
- H(+) + ADP + UDP-N-acetyl-alpha-D-muramoyl-L-alanyl-gamma-D-glutamyl-L-lysyl-D-alanyl-D-alanine + phosphate <=> ATP + D-alanyl-D-alanine + UDP-N-acetylmuramoyl-L-alanyl-D-gamma-glutamyl-L-lysine(3-) in the intracellular. UDP-N-acetylmuramoyl-L-alanyl-D-glutamyl-L-lysine:alanyl-D-alanine ligase (ADP-forming) (EC 6.3.2.10), encoded by BCAH187_A0280 or BCAH187_A2326.
- H(+) + ADP + UDP-N-acetylmuramoyl-L-alanyl-D-gamma-glutamyl-L-lysine(3-) + phosphate <=> ATP + L-lysinium(1+) + UDP-N-acetylmuramoyl-L-alanyl-D-glutamate(4-) in the intracellular. UDP-N-acetylmuramoyl-L-alanyl-D-glutamate:L-lysine gamma-ligase (ADP-forming) (EC 6.3.2.7), encoded by MetaCyc_GHXM_3907_MONOMER.
- H(+) + UDP-N-acetylmuramoyl-L-alanyl-D-gamma-glutamyl-meso-2,6-diaminoheptanedioate(4-) + ADP + phosphate <=> ATP + meso-2,6-diaminopimelic acid dizwitterion + UDP-N-acetylmuramoyl-L-alanyl-D-glutamate(4-) in the intracellular. UDP-N-acetylmuramoyl-L-alanyl-D-glutamate:(L)-meso-2,6-diaminoheptanedioate gamma-ligase (ADP-forming) (EC 6.3.2.13), encoded by BCAH187_A2646 or BCAH187_A2647 or BCAH187_A3967 or MetaCyc_GHXM_2599_MONOMER or MetaCyc_GHXM_3907_MONOMER.
- H(+) + ADP + phosphate + UDP-N-acetylmuramoyl-L-alanyl-D-glutamate(4-) <=> UDP-N-acetylmuramoyl-L-alaninate(3-) + ATP + D-glutamate in the intracellular. UDP-N-acetylmuramoyl-L-alanine:D-glutamate ligase(ADP-forming) (EC 6.3.2.9), encoded by BCAH187_A3965 or MetaCyc_GHXM_3905_MONOMER.
- H(+) + UDP-N-acetylmuramoyl-L-alaninate(3-) + ADP + phosphate <=> ATP + L-alanine zwitterion + UDP-N-acetyl-alpha-D-muramate in the intracellular. UDP-N-acetylmuramate:L-alanine ligase (ADP-forming) (EC 6.3.2.8), encoded by BCAH187_A4821 or MetaCyc_GHXM_4751_MONOMER.
- H(+) + NADH(2-) + UDP-N-acetyl-3-O-(1-carboxylatovinyl)-alpha-D-glucosamine <=> UDP-N-acetyl-alpha-D-muramate + NAD(+) in the intracellular. UDP-N-acetylmuramate:NADP+ oxidoreductase (EC 1.1.1.158), encoded by BCAH187_A3962 or BCAH187_A5229.
- H(+) + UDP-N-acetyl-3-O-(1-carboxylatovinyl)-alpha-D-glucosamine + NADPH <=> NADP(+) + UDP-N-acetyl-alpha-D-muramate in the intracellular. UDP-N-acetylmuramate:NADP+ oxidoreductase (EC 1.1.1.158), encoded by BCAH187_A3962 or BCAH187_A5229 or MetaCyc_GHXM_3902_MONOMER or MetaCyc_GHXM_5155_MONOMER.
- H2O + Undecaprenyl diphosphate <=> H(+) + ditrans,octacis-undecaprenyl phosphate + phosphate in the intracellular. undecaprenyl-diphosphate phosphohydrolase (EC 3.6.1.27), encoded by BCAH187_A0810 or BCAH187_A1542 or BCAH187_A2769 or MetaCyc_GHXM_783_MONOMER or MetaCyc_GHXM_2719_MONOMER.
- undecaprenyldiphosphonato-N-acetylmuramoyl-L-alanyl-D-gamma-glutamyl-L-lysyl-D-alanyl-D-alanine + UMP(2-) <=> UDP-N-acetyl-alpha-D-muramoyl-L-alanyl-gamma-D-glutamyl-L-lysyl-D-alanyl-D-alanine + ditrans,octacis-undecaprenyl phosphate in the intracellular. UDPMurAc(oyl-L-Ala-D-gamma-Glu-L-Lys-D-Ala-D-Ala):undecaprenyl-phosphate phospho-N-acetylmuramoyl-pentapeptide-transferase (EC 2.7.8.13), encoded by BCAH187_A3966.
- UDP-N-acetylmuramoyl-L-alanyl-D-glutamyl-6-carboxy-L-lysyl-D-alanyl-D-alanine + ditrans,octacis-undecaprenyl phosphate <=> N-acetylmuramoyl-L-alanyl-D-glutamyl-meso-2,6-diaminopimelyl-D-alanyl-D-alanine-diphosphoundecaprenol + UMP(2-) in the intracellular. UDP-N-acetylmuramoyl-L-alanyl-gamma-D-glutamyl-meso-2,6-diaminopimeloyl-D-alanyl-D-alanine:undecaprenyl-phosphate phospho-N-acetylmuramoyl-pentapeptide-transferase (EC 2.7.8.13), encoded by BCAH187_A3966 or MetaCyc_GHXM_3906_MONOMER.
- H(+) + N-acetylmuramoyl-L-alanyl-D-glutamyl-meso-2,6-diaminopimelyl-D-alanyl-D-alanine-diphosphoundecaprenyl-N-acetylglucosamine + UDP <=> N-acetylmuramoyl-L-alanyl-D-glutamyl-meso-2,6-diaminopimelyl-D-alanyl-D-alanine-diphosphoundecaprenol + UDP-N-acetyl-alpha-D-glucosamine(2-) in the intracellular. UDP-N-acetyl-D-glucosamine:undecaprenyl-diphospho-N-acetylmuramoyl-L-alanyl-gamma-D-glutamyl-meso-2,6-diaminopimeloyl-D-alanyl-D-alanine 4-beta-N-acetylglucosaminlytransferase (EC 2.4.1.227), encoded by BCAH187_A3963 or BCAH187_A4384 or MetaCyc_GHXM_5362_MONOMER or MetaCyc_GHXM_3903_MONOMER or MetaCyc_GHXM_4319_MONOMER.
- UDP-N-acetyl-alpha-D-glucosamine(2-) + phosphoenolpyruvate <=> UDP-N-acetyl-3-O-(1-carboxylatovinyl)-alpha-D-glucosamine + phosphate in the intracellular. Phosphoenolpyruvate:UDP-N-acetyl-D-glucosamine 1-carboxyvinyl-transferase (EC 2.5.1.7), encoded by BCAH187_A5463 or BCAH187_A5512 or MetaCyc_GHXM_5387_MONOMER or MetaCyc_GHXM_5436_MONOMER.
- H(+) + undecaprenyldiphosphonato-N-acetyl-(N-acetylglucosaminyl)muramoyl-L-alanyl-gamma-D-glutamyl-L-lysyl-D-alanyl-D-alanine + UDP <=> undecaprenyldiphosphonato-N-acetylmuramoyl-L-alanyl-D-gamma-glutamyl-L-lysyl-D-alanyl-D-alanine + UDP-N-acetyl-alpha-D-glucosamine(2-) in the intracellular. UDP-N-acetyl-D-glucosamine:N-acetyl-alpha-D-muramyl(oyl-L-Ala-gamma-D-Glu-L-Lys-D-Ala-D-Ala)-diphosphoundecaprenol 4-beta-N-acetylglucosaminlytransferase (EC 2.4.1.227), encoded by BCAH187_A3963 or BCAH187_A4384 or MetaCyc_GHXM_3903_MONOMER or MetaCyc_GHXM_4319_MONOMER.
- H(+) + ADP + ditrans,octacis-undecaprenyl phosphate <=> ATP + di-trans,poly-cis-undecaprenol in the intracellular. ATP:undecaprenol phosphotransferase (EC 2.7.1.66), encoded by MetaCyc_GHXM_1504_MONOMER.

Subsystem: Peptidoglycan biosynthesis